Cardiolipin Biosynthesis CL(10:0/13:0/16:0/i-17:0) (SMP0598890)

Organism: Rattus norvegicus
Category: Metabolite Pathway / Metabolic
Propagated by homology from SMP0177056

Description:
Cardiolipin (CL) is an important component of the inner mitochondrial membrane where it constitutes about 20% of the total lipid composition. It is essential for the optimal function of numerous enzymes that are involved in mitochondrial energy metabolism (Wikipedia). Cardiolipin biosynthesis occurs mainly in the mitochondria, but there also exists an alternative synthesis route for CDP-diacylglycerol that takes place in the endoplasmic reticulum. This second route may supplement this pathway. All membrane-localized enzymes are coloured dark green in the image. First, dihydroxyacetone phosphate (or glycerone phosphate) from glycolysis is used by the cytosolic enzyme glycerol-3-phosphate dehydrogenase [NAD(+)] to synthesize sn-glycerol 3-phosphate. Second, the mitochondrial outer membrane enzyme glycerol-3-phosphate acyltransferase esterifies an acyl-group to the sn-1 position of sn-glycerol 3-phosphate to form 1-acyl-sn-glycerol 3-phosphate (lysophosphatidic acid or LPA). Third, the enzyme 1-acyl-sn-glycerol-3-phosphate acyltransferase converts LPA into phosphatidic acid (PA or 1,2-diacyl-sn-glycerol 3-phosphate) by esterifying an acyl-group to the sn-2 position of the glycerol backbone. PA is then transferred to the inner mitochondrial membrane to continue cardiolipin synthesis. Fourth, magnesium-dependent phosphatidate cytidylyltransferase catalyzes the conversion of PA into CDP-diacylglycerol. Fifth, CDP-diacylglycerol--glycerol-3-phosphate 3-phosphatidyltransferase synthesizes phosphatidylglycerophosphate (PGP). Sixth, phosphatidylglycerophosphatase and protein-tyrosine phosphatase dephosphorylates PGP to form phosphatidylglycerol (PG). Last, cardiolipin synthase catalyzes the synthesis of cardiolipin by transferring a phosphatidyl group from a second CDP-diacylglycerol to PG. It requires a divalent metal cation cofactor.

References:
PMID 15057822, PMID 22673903, PMID 15489334, PMID 15632090